AGORA2 Campylobacter jejuni subsp jejuni 60004: Citric acid cycle
Organism: Campylobacter jejuni subsp jejuni 60004
19 reactions and 19 genes.

reaction | equation | compartment | EC | gene rule | PMID
SUCD4: succinate dehyrdogenase | FADH2 + Ubiquinone-8 ⇌ FAD + Ubiquinol-8 | cytosol | 1.3.99.1 | (CJE11_RS05000 or CJE11_RS02470) and (CJE11_RS02475 or CJE11_RS05005) | -
ACONTa: aconitase (half-reaction A, Citrate hydro-lyase) | Citrate ⇌ cis-Aconitate + H2O | cytosol | 4.2.1.3 | CJE11_RS06525 | -
ACONTb: aconitase (half-reaction B, Isocitrate hydro-lyase) | cis-Aconitate + H2O ⇌ Isocitrate | cytosol | 4.2.1.3 | CJE11_RS06525 | -
ICDHy: Isocitrate Dehydrogenase (NADP) | Isocitrate + NADP+ → 2-Oxoglutarate + CO2 + NADPH | cytosol | 1.1.1.42 | 889217.3.229_10.peg or 889217.3.229_10.peg | -
OOR2r: 2-oxoglutarate synthase (rev) | CO2 + Reduced ferredoxin + Succinyl-CoA ⇌ 2-Oxoglutarate + CoA + Oxidized ferredoxin + H+ | cytosol | 1.2.7.3 | 889217.3.225_16.peg | -
CS: citrate synthase | Acetyl-CoA + H2O + Oxaloacetate → Citrate + CoA + H+ | cytosol | 2.3.3.1, 2.3.3.16, 2.3.3.3 | - | -
OAASr: Oxaloacetate synthase, reversible | Citrate + CoA + H+ ⇌ Acetyl-CoA + H2O + Oxaloacetate | cytosol | 2.3.3.1, 2.3.3.3, 4.1.3.7 | 889217.3.697.peg | -
MDH: Malate Dehydrogenase | L-malate + NAD+ ⇌ H+ + NADH + Oxaloacetate | cytosol | 1.1.1.299, 1.1.1.37 | 889217.3.228_38.peg | -
OAACLi: ITP oxaloacetate carboxy lyase adding ITP phosphoenolpyruvate forming, irreversible | ITP(3-) + Oxaloacetate → CO2 + IDP(3-) + Phosphoenolpyruvate | cytosol | - | CJE11_RS06460 | -
PPCK: phosphoenolpyruvate carboxykinase | ATP + Oxaloacetate → ADP + CO2 + Phosphoenolpyruvate | cytosol | 4.1.1.49 | 889217.3.131_20.peg | -
FRD2: fumarate reductase | Fumarate + Menaquinol 8 → Menaquinone 8 + Succinate | cytosol | 1.3.99.1 | (CJE11_RS05005 or CJE11_RS02475) or unknown genes and WP_002874537.1) or ((CJE11_RS02475 or CJE11_RS05005) and (CJE11_RS02470 or CJE11_RS05000)) | -
MDH3: Malate dehydrogenase (menaquinone 8 as acceptor) | L-malate + Menaquinone 8 → Menaquinol 8 + Oxaloacetate | cytosol | 1.1.5.4 | 889217.3.3_40.peg | -
SUCD1: succinate dehydrogenase | FAD + Succinate ⇌ FADH2 + Fumarate | cytosol | 1.3.5.2 | (unknown gene and (CJE11_RS05000 or CJE11_RS02470) and (CJE11_RS02475 or CJE11_RS05005)) or WP_002874537.1 | -
FRD7: fumarate reductase | Fumarate + Ubiquinol-8 → Ubiquinone-8 + Succinate | cytosol | 1.3.99.1 | - | -
SUCDi: succinate dehydrogenase (irreversible) | Ubiquinone-8 + Succinate → Fumarate + Ubiquinol-8 | cytosol | 1.3.5.2 | - | -
FUM: Fumarase | Fumarate + H2O ⇌ L-malate | cytosol | 4.2.1.2 | 889217.3.634_36.peg or 889217.3.973_36.peg | -
MALFADOi: (S)-Malate:FAD oxidoreductase, irreversible | FAD + L-malate → FADH2 + Oxaloacetate | cytosol | - | CJE11_RS08740 or WP_002868692.1 | -
MDH2: Malate dehydrogenase (ubiquinone 8 as acceptor) | L-malate + Ubiquinone-8 → Oxaloacetate + Ubiquinol-8 | cytosol | 1.1.5.4 | 889217.3.3_40.peg | -
SUCOAS: succinyl-CoA synthetase (ADP-forming) | ATP + CoA + Succinate ⇌ ADP + phosphate + Succinyl-CoA | cytosol | 6.2.1.5 | 889217.3.226_20.peg or 889217.3.227_21.peg | -

Genes: CJE11_RS06525, CJE11_RS05005, CJE11_RS02475, WP_002874537.1, CJE11_RS02470, CJE11_RS05000, 889217.3.634_36.peg, 889217.3.973_36.peg, 889217.3.229_10.peg, CJE11_RS08740, WP_002868692.1, 889217.3.228_38.peg, 889217.3.3_40.peg, CJE11_RS06460, 889217.3.697.peg, 889217.3.225_16.peg, 889217.3.131_20.peg, 889217.3.226_20.peg, 889217.3.227_21.peg